A KEGG organism pathway
Organism: Sphingobium cloacae (Prokaryotes > Bacteria > Alphaproteobacteria > Sphingobium)
Derived from the reference map by orthology, which does not show that the pathway is active here.
Only part of this genome's gene assignments is listed here. (part 1 of 2)

[Reaction sequence 1]
1. beta-D-Glucose 6-phosphate <=> D-Glucono-1,5-lactone 6-phosphate. beta-D-Glucose 6-phosphate + NADP+ <=> D-Glucono-1,5-lactone 6-phosphate + NADPH + H+ (R02736, EC 1.1.1.363, 1.1.1.49). Catalysed by glucose-6-phosphate 1-dehydrogenase: SCLO_1012820, SCLO_2002810. Alternatively: beta-D-Glucose 6-phosphate + NAD+ <=> D-Glucono-1,5-lactone 6-phosphate + NADH + H+ (R10907, EC 1.1.1.363). Catalysed by glucose-6-phosphate 1-dehydrogenase: SCLO_1012820, SCLO_2002810.
2. D-Glucono-1,5-lactone 6-phosphate <=> 6-Phospho-D-gluconate. D-Glucono-1,5-lactone 6-phosphate + H2O <=> 6-Phospho-D-gluconate (R02035, EC 3.1.1.31). Catalysed by 6-phosphogluconolactonase: SCLO_1012630, SCLO_2002040.
3. 6-Phospho-D-gluconate <=> D-Ribulose 5-phosphate. 6-Phospho-D-gluconate + NADP+ <=> D-Ribulose 5-phosphate + CO2 + NADPH + H+ (R01528, EC 1.1.1.44). Catalysed by 6-phosphogluconate dehydrogenase: SCLO_2002820. Alternatively: 6-Phospho-D-gluconate + NAD+ <=> D-Ribulose 5-phosphate + CO2 + NADH + H+ (R10221, EC 1.1.1.343). Catalysed by 6-phosphogluconate dehydrogenase: SCLO_2002820.
4. D-Ribulose 5-phosphate <=> D-Xylulose 5-phosphate (R01529, EC 5.1.3.1). Catalysed by ribulose-phosphate 3-epimerase: SCLO_1021180.
5. From the product of step 3: D-Ribulose 5-phosphate <=> D-Ribose 5-phosphate. D-Ribose 5-phosphate <=> D-Ribulose 5-phosphate (R01056, EC 5.3.1.6). Catalysed by ribose 5-phosphate isomerase B: SCLO_1005990.
6. D-Ribose 5-phosphate + D-Xylulose 5-phosphate <=> Sedoheptulose 7-phosphate + D-Glyceraldehyde 3-phosphate. Sedoheptulose 7-phosphate + D-Glyceraldehyde 3-phosphate <=> D-Ribose 5-phosphate + D-Xylulose 5-phosphate (R01641, EC 2.2.1.1). Catalysed by transketolase: SCLO_1011740, SCLO_2002840.
7. Sedoheptulose 7-phosphate + D-Glyceraldehyde 3-phosphate <=> D-Erythrose 4-phosphate + D-Fructose 6-phosphate (R08575, EC 2.2.1.2). Catalysed by transaldolase: SCLO_1023680; transaldolase / glucose-6-phosphate isomerase: SCLO_2002830.
8. D-Erythrose 4-phosphate + D-Xylulose 5-phosphate <=> D-Fructose 6-phosphate + D-Glyceraldehyde 3-phosphate. D-Fructose 6-phosphate + D-Glyceraldehyde 3-phosphate <=> D-Erythrose 4-phosphate + D-Xylulose 5-phosphate (R01067, EC 2.2.1.1). Catalysed by transketolase: SCLO_1011740, SCLO_2002840.
9. D-Fructose 6-phosphate <=> alpha-D-Glucose 6-phosphate. alpha-D-Glucose 6-phosphate <=> D-Fructose 6-phosphate (R13199, EC 5.3.1.9). Catalysed by glucose-6-phosphate isomerase: SCLO_1009240; transaldolase / glucose-6-phosphate isomerase: SCLO_2002830.
10. alpha-D-Glucose 6-phosphate <=> beta-D-Glucose 6-phosphate (R02739, EC 5.3.1.9). Catalysed by glucose-6-phosphate isomerase: SCLO_1009240; transaldolase / glucose-6-phosphate isomerase: SCLO_2002830.

[Reaction sequence 2]
1. Oxaloacetate + Propanoyl-CoA <=> 2-Methylcitrate. 2-Methylcitrate + CoA <=> Propanoyl-CoA + Oxaloacetate + H2O (R00931, EC 2.3.3.5). Catalysed by 2-methylcitrate synthase: SCLO_1025270.
2. 2-Methylcitrate <=> 2-Methyl-trans-aconitate. 2-Methylcitrate <=> 2-Methyl-trans-aconitate + H2O (R11263, EC 4.2.1.117). Catalysed by 2-methylcitrate dehydratase (2-methyl-trans-aconitate forming): SCLO_1025300.
3. 2-Methyl-trans-aconitate <=> (Z)-But-2-ene-1,2,3-tricarboxylate (R11264, EC 5.3.3.-). Catalysed by 2-methylaconitate isomerase: SCLO_1025290.
4. (Z)-But-2-ene-1,2,3-tricarboxylate <=> (2S,3R)-3-Hydroxybutane-1,2,3-tricarboxylate. (2S,3R)-3-Hydroxybutane-1,2,3-tricarboxylate <=> (Z)-But-2-ene-1,2,3-tricarboxylate + H2O (R04425, EC 4.2.1.99). Catalysed by aconitate hydratase A / 2-methylisocitrate dehydratase: SCLO_1008260.
5. (2S,3R)-3-Hydroxybutane-1,2,3-tricarboxylate <=> Succinate. (2S,3R)-3-Hydroxybutane-1,2,3-tricarboxylate <=> Pyruvate + Succinate (R00409, EC 4.1.3.30). Catalysed by isocitrate/methylisocitrate lyase: SCLO_1030750; methylisocitrate lyase: SCLO_1025260.
6. Succinate <=> Fumarate. Quinone + Succinate <=> Hydroquinone + Fumarate (R02164, EC 1.3.5.1). Catalysed by succinate dehydrogenase flavoprotein subunit: SCLO_1031020; succinate dehydrogenase iron-sulfur subunit: SCLO_1014530; succinate dehydrogenase cytochrome b subunit: SCLO_1031000; succinate dehydrogenase membrane anchor subunit: SCLO_1031010.
7. Fumarate <=> (S)-Malate. (S)-Malate <=> Fumarate + H2O (R01082, EC 4.2.1.2). Catalysed by fumarate hydratase, class I: SCLO_1016700; fumarate hydratase, class II: SCLO_1030100.
8. (S)-Malate <=> Oxaloacetate. (S)-Malate + NAD+ <=> Oxaloacetate + NADH + H+ (R00342, EC 1.1.1.37). Catalysed by malate dehydrogenase: SCLO_1014500.

[Reaction sequence 3]
1. L-Aspartate <=> 4-Phospho-L-aspartate. ATP + L-Aspartate <=> ADP + 4-Phospho-L-aspartate (R00480, EC 2.7.2.4). Catalysed by aspartate kinase: SCLO_1015030, SCLO_1025190.
2. 4-Phospho-L-aspartate <=> L-Aspartate 4-semialdehyde. L-Aspartate 4-semialdehyde + Orthophosphate + NADP+ <=> 4-Phospho-L-aspartate + NADPH + H+ (R02291, EC 1.2.1.11). Catalysed by aspartate-semialdehyde dehydrogenase: SCLO_1006820.
3. L-Aspartate 4-semialdehyde <=> L-2,4-Diaminobutanoate. L-Glutamate + L-Aspartate 4-semialdehyde <=> 2-Oxoglutarate + L-2,4-Diaminobutanoate (R06977, EC 2.6.1.76). Catalysed by diaminobutyrate-2-oxoglutarate transaminase: SCLO_1025160; L-2,4-diaminobutyrate transaminase: SCLO_1014080.
4. L-2,4-Diaminobutanoate <=> N(gamma)-Acetyldiaminobutyrate. L-2,4-Diaminobutanoate + Acetyl-CoA <=> N(gamma)-Acetyldiaminobutyrate + CoA (R06978, EC 2.3.1.178). Catalysed by L-2,4-diaminobutyric acid acetyltransferase: SCLO_1025150.
5. N(gamma)-Acetyldiaminobutyrate <=> Ectoine. N(gamma)-Acetyldiaminobutyrate <=> H2O + Ectoine (R06979, EC 4.2.1.108). Catalysed by L-ectoine synthase: SCLO_1025170.

[Reaction sequence 4]
1. beta-D-Glucose 6-phosphate <=> D-Glucono-1,5-lactone 6-phosphate. Reaction R02736 (SCLO_1012820, SCLO_2002810), as in step 1 of reaction sequence 1.
2. D-Glucono-1,5-lactone 6-phosphate <=> 6-Phospho-D-gluconate. Reaction R02035 (SCLO_1012630, SCLO_2002040), as in step 2 of reaction sequence 1.
3. 6-Phospho-D-gluconate <=> 2-Dehydro-3-deoxy-6-phospho-D-gluconate. 6-Phospho-D-gluconate <=> 2-Dehydro-3-deoxy-6-phospho-D-gluconate + H2O (R02036, EC 4.2.1.12). Catalysed by phosphogluconate dehydratase: SCLO_1012810.
4. 2-Dehydro-3-deoxy-6-phospho-D-gluconate <=> D-Glyceraldehyde 3-phosphate + Pyruvate (R05605, EC 4.1.2.14). Catalysed by 2-dehydro-3-deoxyphosphogluconate aldolase / (4S)-4-hydroxy-2-oxoglutarate aldolase: SCLO_1012790.

[Reaction sequence 5]
1. Sulfate <=> Adenylyl sulfate. ATP + Sulfate <=> Diphosphate + Adenylyl sulfate (R00529, EC 2.7.7.4). Catalysed by bifunctional enzyme CysN/CysC: SCLO_1015850; sulfate adenylyltransferase subunit 2: SCLO_1015840.
2. Adenylyl sulfate <=> 3'-Phosphoadenylyl sulfate. ATP + Adenylyl sulfate <=> ADP + 3'-Phosphoadenylyl sulfate (R00509, EC 2.7.1.25). Catalysed by bifunctional enzyme CysN/CysC: SCLO_1015850.
3. 3'-Phosphoadenylyl sulfate <=> Sulfite. Thioredoxin + 3'-Phosphoadenylyl sulfate <=> Thioredoxin disulfide + Sulfite + Adenosine 3',5'-bisphosphate (R02021, EC 1.8.4.8). Catalysed by phosphoadenosine phosphosulfate reductase: SCLO_1009990.
4. Sulfite <=> Hydrogen sulfide. Hydrogen sulfide + 3 NADP+ + 3 H2O <=> Sulfite + 3 NADPH + 3 H+ (R00858, EC 1.8.1.2). Catalysed by sulfite reductase (NADPH) flavoprotein alpha-component: SCLO_1030120; sulfite reductase (NADPH) hemoprotein beta-component: SCLO_1009970, SCLO_1030130.

[Reaction sequence 6]
1. Acetyl-CoA <=> Acetyl phosphate. Acetyl-CoA + Orthophosphate <=> CoA + Acetyl phosphate (R00230, EC 2.3.1.8). Catalysed by phosphate acetyltransferase: SCLO_1001450, SCLO_1002130, SCLO_1004470, SCLO_2001260.
2. Acetyl phosphate <=> Acetate. ATP + Acetate <=> ADP + Acetyl phosphate (R00315, EC 2.7.2.1). Catalysed by acetate kinase: SCLO_1001440, SCLO_1002120, SCLO_1004460, SCLO_2001270.

[Reaction sequence 7]
1. (S)-Malate <=> Pyruvate + CO2. (S)-Malate + NADP+ <=> Pyruvate + CO2 + NADPH + H+ (R00216, EC 1.1.1.40). Catalysed by malate dehydrogenase (oxaloacetate-decarboxylating)(NADP+): SCLO_1006110, SCLO_1022240.
2. Pyruvate <=> Phosphoenolpyruvate. ATP + Pyruvate + Orthophosphate <=> AMP + Phosphoenolpyruvate + Diphosphate (R00206, EC 2.7.9.1). Catalysed by pyruvate, orthophosphate dikinase: SCLO_1002440.

[Reaction sequence 8 (genes listed for only part of it)]
1. CO2 + D-Ribulose 1,5-bisphosphate <=> 3-Phospho-D-glycerate. Reaction R00024.
2. 3-Phospho-D-glycerate <=> 3-Phospho-D-glyceroyl phosphate. ATP + 3-Phospho-D-glycerate <=> ADP + 3-Phospho-D-glyceroyl phosphate (R01512, EC 2.7.2.3). Catalysed by phosphoglycerate kinase: SCLO_1011720.
3. 3-Phospho-D-glyceroyl phosphate <=> D-Glyceraldehyde 3-phosphate. D-Glyceraldehyde 3-phosphate + Orthophosphate + NAD+ <=> 3-Phospho-D-glyceroyl phosphate + NADH + H+ (R01061, EC 1.2.1.12). Catalysed by glyceraldehyde 3-phosphate dehydrogenase (phosphorylating): SCLO_1011730, SCLO_1025880.
4. D-Glyceraldehyde 3-phosphate <=> Glycerone phosphate (R01015, EC 5.3.1.1). Catalysed by triosephosphate isomerase (TIM): SCLO_1028320.
5. D-Glyceraldehyde 3-phosphate + Glycerone phosphate <=> D-Fructose 1,6-bisphosphate. D-Fructose 1,6-bisphosphate <=> Glycerone phosphate + D-Glyceraldehyde 3-phosphate (R01068, EC 4.1.2.13). Catalysed by fructose-bisphosphate aldolase, class I: SCLO_1011710.
6. D-Fructose 1,6-bisphosphate <=> D-Fructose 6-phosphate. D-Fructose 1,6-bisphosphate + H2O <=> D-Fructose 6-phosphate + Orthophosphate (R00762, EC 3.1.3.11). Catalysed by fructose-1,6-bisphosphatase II / sedoheptulose-1,7-bisphosphatase: SCLO_1017150.
7. D-Fructose 6-phosphate + D-Glyceraldehyde 3-phosphate <=> D-Erythrose 4-phosphate + D-Xylulose 5-phosphate. Reaction R01067 (SCLO_1011740, SCLO_2002840), as in step 8 of reaction sequence 1.
8. D-Erythrose 4-phosphate + Glycerone phosphate <=> Sedoheptulose 1,7-bisphosphate. Sedoheptulose 1,7-bisphosphate <=> Glycerone phosphate + D-Erythrose 4-phosphate (R01829, EC 4.1.2.13). Catalysed by fructose-bisphosphate aldolase, class I: SCLO_1011710.
9. From the product of step 7: D-Erythrose 4-phosphate + D-Fructose 6-phosphate <=> Sedoheptulose 7-phosphate + D-Glyceraldehyde 3-phosphate. Reaction R08575 (SCLO_1023680, SCLO_2002830), as in step 7 of reaction sequence 1.
10. From the product of step 8: Sedoheptulose 1,7-bisphosphate <=> Sedoheptulose 7-phosphate. Sedoheptulose 1,7-bisphosphate + H2O <=> Sedoheptulose 7-phosphate + Orthophosphate (R01845, EC 3.1.3.11, 3.1.3.37). Catalysed by fructose-1,6-bisphosphatase II / sedoheptulose-1,7-bisphosphatase: SCLO_1017150.
11. Sedoheptulose 7-phosphate + D-Glyceraldehyde 3-phosphate <=> D-Ribose 5-phosphate + D-Xylulose 5-phosphate. Reaction R01641 (SCLO_1011740, SCLO_2002840), as in step 6 of reaction sequence 1.
12. D-Ribose 5-phosphate <=> D-Ribulose 5-phosphate. Reaction R01056 (SCLO_1005990), as in step 5 of reaction sequence 1.
13. From the product of step 11: D-Xylulose 5-phosphate <=> D-Ribulose 5-phosphate. Reaction R01529 (SCLO_1021180), as in step 4 of reaction sequence 1.
14. D-Ribulose 5-phosphate <=> D-Ribulose 1,5-bisphosphate. Reaction R01523.

[Reaction sequence 9 (genes listed for only part of it)]
1. Acetyl-CoA <=> Pyruvate. Reaction R01196 or R10866.
2. Pyruvate <=> Phosphoenolpyruvate. ATP + Pyruvate + H2O <=> AMP + Phosphoenolpyruvate + Orthophosphate (R00199, EC 2.7.9.2). Catalysed by pyruvate, water dikinase: SCLO_1003770. Alternatively: Reaction R00206 (SCLO_1002440), as in step 2 of reaction sequence 7.
3. Phosphoenolpyruvate <=> Oxaloacetate. Orthophosphate + Oxaloacetate <=> H2O + Phosphoenolpyruvate + CO2 (R00345, EC 4.1.1.31). Catalysed by phosphoenolpyruvate carboxylase: SCLO_1020520, SCLO_1020530.
4. Oxaloacetate <=> (S)-Malate. Reaction R00342 (SCLO_1014500), as in step 8 of reaction sequence 2.
5. (S)-Malate <=> Fumarate. Reaction R01082 (SCLO_1016700, SCLO_1030100), as in step 7 of reaction sequence 2.
6. Fumarate <=> Succinate. Reaction R02164 (SCLO_1031020, SCLO_1014530, SCLO_1031000, SCLO_1031010), as in step 6 of reaction sequence 2.
7. Succinate <=> Succinyl-CoA. ATP + Succinate + CoA <=> ADP + Orthophosphate + Succinyl-CoA (R00405, EC 6.2.1.5). Catalysed by succinyl-CoA synthetase alpha subunit: SCLO_1014490; succinyl-CoA synthetase beta subunit: SCLO_1031600.
8. Succinyl-CoA <=> 2-Oxoglutarate. Reaction R01197.
9. 2-Oxoglutarate <=> Isocitrate. Isocitrate + NADP+ <=> 2-Oxoglutarate + CO2 + NADPH + H+ (R00267, EC 1.1.1.42). Catalysed by isocitrate dehydrogenase: SCLO_1027790.
10. Isocitrate <=> cis-Aconitate. Isocitrate <=> cis-Aconitate + H2O (R01900, EC 4.2.1.3). Catalysed by aconitate hydratase: SCLO_1008260.
11. cis-Aconitate <=> Citrate. Citrate <=> cis-Aconitate + H2O (R01325, EC 4.2.1.3). Catalysed by aconitate hydratase: SCLO_1008260.
12. Citrate <=> (3S)-Citryl-CoA. Reaction R01322.
13. (3S)-Citryl-CoA <=> Oxaloacetate + Acetyl-CoA. Reaction R00354.

[Reaction sequence 10 (genes listed for only part of it)]
1. Acetyl-CoA <=> Acetoacetyl-CoA. 2 Acetyl-CoA <=> CoA + Acetoacetyl-CoA (R00238, EC 2.3.1.16, 2.3.1.9). Catalysed by acetyl-CoA C-acetyltransferase: SCLO_1000710, SCLO_1001480, SCLO_1004050, SCLO_1006420, SCLO_1006510, SCLO_1009140, SCLO_1012590, SCLO_1028370.
2. Acetoacetyl-CoA <=> (R)-3-Hydroxybutanoyl-CoA. (R)-3-Hydroxybutanoyl-CoA + NADP+ <=> Acetoacetyl-CoA + NADPH + H+ (R01977, EC 1.1.1.36). Catalysed by acetoacetyl-CoA reductase: SCLO_1001490, SCLO_1001510, SCLO_1002010, SCLO_1031440.
3. (R)-3-Hydroxybutanoyl-CoA <=> Crotonoyl-CoA. Reaction R03027.
4. Crotonoyl-CoA <=> (2S)-Ethylmalonyl-CoA. Reaction R09291.
5. (2S)-Ethylmalonyl-CoA <=> (2R)-Ethylmalonyl-CoA (R09979, EC 5.1.99.1). Catalysed by methylmalonyl-CoA/ethylmalonyl-CoA epimerase: SCLO_1009190.
6. (2R)-Ethylmalonyl-CoA <=> (2S)-Methylsuccinyl-CoA. Reaction R09292.
7. (2S)-Methylsuccinyl-CoA <=> 2-Methylfumaryl-CoA. (2S)-Methylsuccinyl-CoA + Electron-transferring flavoprotein <=> 2-Methylfumaryl-CoA + Reduced electron-transferring flavoprotein (R09293, EC 1.3.8.12). Catalysed by (2S)-methylsuccinyl-CoA dehydrogenase: SCLO_1006500.
8. 2-Methylfumaryl-CoA <=> L-erythro-3-Methylmalyl-CoA. Reaction R05076.
9. L-erythro-3-Methylmalyl-CoA <=> Propanoyl-CoA + Glyoxylate. Reaction R00934.
10. Glyoxylate <=> L-Malyl-CoA. Reaction R00473.
11. L-Malyl-CoA <=> (S)-Malate. L-Malyl-CoA + H2O <=> (S)-Malate + CoA (R10612, EC 3.1.2.30). Catalysed by (3S)-malyl-CoA thioesterase: SCLO_1015050.
12. From the product of step 9: Propanoyl-CoA <=> (S)-Methylmalonyl-CoA. ATP + Propanoyl-CoA + HCO3- <=> ADP + Orthophosphate + (S)-Methylmalonyl-CoA (R01859, EC 6.4.1.3). Catalysed by propionyl-CoA carboxylase alpha subunit: SCLO_1009160; propionyl-CoA carboxylase beta subunit: SCLO_1009200.
13. (S)-Methylmalonyl-CoA <=> (R)-Methylmalonyl-CoA. (R)-Methylmalonyl-CoA <=> (S)-Methylmalonyl-CoA (R02765, EC 5.1.99.1). Catalysed by methylmalonyl-CoA/ethylmalonyl-CoA epimerase: SCLO_1009190.
14. (R)-Methylmalonyl-CoA <=> Succinyl-CoA (R00833, EC 5.4.99.2). Catalysed by methylmalonyl-CoA mutase: SCLO_1009180.

[Reaction sequence 11]
1. 5-Amino-6-(1-D-ribitylamino)uracil <=> 5-Amino-5-(4-hydroxybenzyl)-6-(D-ribitylimino)-5,6-dihydrouracil. 5-Amino-6-(1-D-ribitylamino)uracil + L-Tyrosine + S-Adenosyl-L-methionine <=> 5-Amino-5-(4-hydroxybenzyl)-6-(D-ribitylimino)-5,6-dihydrouracil + Iminoglycine + L-Methionine + 5'-Deoxyadenosine (R12161, EC 2.5.1.147). Catalysed by FO synthase: SCLO_1006370.
2. 5-Amino-5-(4-hydroxybenzyl)-6-(D-ribitylimino)-5,6-dihydrouracil <=> 7,8-Didemethyl-8-hydroxy-5-deazariboflavin. 5-Amino-5-(4-hydroxybenzyl)-6-(D-ribitylimino)-5,6-dihydrouracil + S-Adenosyl-L-methionine <=> 7,8-Didemethyl-8-hydroxy-5-deazariboflavin + Ammonia + L-Methionine + 5'-Deoxyadenosine (R12162, EC 4.3.1.32). Catalysed by FO synthase: SCLO_1006370.
3. New starting compound: (2S)-2-Phospholactate <=> (2S)-Lactyl-2-diphospho-5'-guanosine. (2S)-2-Phospholactate + GTP <=> (2S)-Lactyl-2-diphospho-5'-guanosine + Diphosphate (R09397, EC 2.7.7.68). Catalysed by 2-phospho-L-lactate/phosphoenolpyruvate guanylyltransferase: SCLO_1006410.
4. (2S)-Lactyl-2-diphospho-5'-guanosine + 7,8-Didemethyl-8-hydroxy-5-deazariboflavin <=> Coenzyme F420-0. 7,8-Didemethyl-8-hydroxy-5-deazariboflavin + (2S)-Lactyl-2-diphospho-5'-guanosine <=> Coenzyme F420-0 + GMP (R09398, EC 2.7.8.28). Catalysed by LPPG:FO 2-phospho-L-lactate transferase: SCLO_1006400.
5. Coenzyme F420-0 <=> Coenzyme F420-1. Coenzyme F420-0 + GTP + L-Glutamate <=> Coenzyme F420-1 + GDP + Orthophosphate (R09399, EC 6.3.2.31). Catalysed by coenzyme F420-0:L-glutamate ligase / coenzyme F420-1:gamma-L-glutamate ligase: SCLO_1006390.
6. Coenzyme F420-1 <=> Coenzyme F420. Coenzyme F420-1 + GTP + L-Glutamate <=> Coenzyme F420 + GDP + Orthophosphate (R09400, EC 6.3.2.34). Catalysed by coenzyme F420-0:L-glutamate ligase / coenzyme F420-1:gamma-L-glutamate ligase: SCLO_1006390.

[Further reactions]
- Acetyl-CoA <=> Malonyl-CoA. ATP + Acetyl-CoA + HCO3- <=> ADP + Orthophosphate + Malonyl-CoA (R00742, EC 6.4.1.2). Catalysed by acetyl-CoA carboxylase, biotin carboxylase subunit: SCLO_1027960; acetyl-CoA carboxylase carboxyl transferase subunit alpha: SCLO_1031070; acetyl-CoA carboxylase carboxyl transferase subunit beta: SCLO_1007470; acetyl-CoA carboxylase biotin carboxyl carrier protein: SCLO_1027970.
- 3-Hydroxypropionyl-CoA <=> Propenoyl-CoA. 3-Hydroxypropionyl-CoA <=> Propenoyl-CoA + H2O (R03045, EC 4.2.1.17). Catalysed by enoyl-CoA hydratase: SCLO_1012530; 3-hydroxyacyl-CoA dehydrogenase / enoyl-CoA hydratase / 3-hydroxybutyryl-CoA epimerase: SCLO_1012600.
- 2-Methylfumaryl-CoA <=> 3-Methylfumaryl-CoA (R09283, EC 5.4.1.3). Catalysed by 2-methylfumaryl-CoA isomerase: SCLO_1006520.
- 3-Methylfumaryl-CoA <=> (3S)-Citramalyl-CoA. 3-Methylfumaryl-CoA + H2O <=> (3S)-Citramalyl-CoA (R09282, EC 4.2.1.153). Catalysed by 3-methylfumaryl-CoA hydratase: SCLO_1006490.
- Crotonoyl-CoA <=> (S)-3-Hydroxybutanoyl-CoA. (S)-3-Hydroxybutanoyl-CoA <=> Crotonoyl-CoA + H2O (R03026, EC 4.2.1.17). Catalysed by enoyl-CoA hydratase: SCLO_1012530; 3-hydroxyacyl-CoA dehydrogenase / enoyl-CoA hydratase / 3-hydroxybutyryl-CoA epimerase: SCLO_1012600.
- (S)-3-Hydroxybutanoyl-CoA <=> Acetoacetyl-CoA. (S)-3-Hydroxybutanoyl-CoA + NAD+ <=> Acetoacetyl-CoA + NADH + H+ (R01975, EC 1.1.1.35). Catalysed by 3-hydroxyacyl-CoA dehydrogenase: SCLO_2000770; 3-hydroxyacyl-CoA dehydrogenase / enoyl-CoA hydratase / 3-hydroxybutyryl-CoA epimerase: SCLO_1012600; 3-hydroxyacyl-CoA dehydrogenase: SCLO_1006290.
- 2-Hydroxy-2,4-pentadienoate <=> 4-Hydroxy-2-oxopentanoate. 2-Hydroxy-2,4-pentadienoate + H2O <=> 4-Hydroxy-2-oxopentanoate (R02601, EC 4.2.1.80). Catalysed by 2-keto-4-pentenoate hydratase: SCLO_1013990.
- Oxaloacetate + Acetyl-CoA <=> Citrate. Citrate + CoA <=> Acetyl-CoA + H2O + Oxaloacetate (R00351, EC 2.3.3.1, 2.3.3.5). Catalysed by citrate synthase: SCLO_1011420; 2-methylcitrate synthase: SCLO_1025270.
- Isocitrate <=> Oxalosuccinate. Isocitrate + NADP+ <=> Oxalosuccinate + NADPH + H+ (R01899, EC 1.1.1.42). Catalysed by isocitrate dehydrogenase: SCLO_1027790.
- Oxalosuccinate <=> 2-Oxoglutarate. Oxalosuccinate <=> 2-Oxoglutarate + CO2 (R00268, EC 1.1.1.42). Catalysed by isocitrate dehydrogenase: SCLO_1027790.
- 2-Oxoglutarate <=> L-Glutamate. L-Glutamate + NADP+ + H2O <=> 2-Oxoglutarate + Ammonia + NADPH + H+ (R00248, EC 1.4.1.13, 1.4.1.4). Catalysed by glutamate dehydrogenase (NADP+): SCLO_1025320; glutamate synthase (NADPH) large chain: SCLO_1019120; glutamate synthase (NADPH) small chain: SCLO_1019100.
- 5-Oxopentanoate <=> Glutarate. 5-Oxopentanoate + NAD+ + H2O <=> Glutarate + NADH + H+ (R02401, EC 1.2.1.20). Catalysed by succinate-semialdehyde dehydrogenase / glutarate-semialdehyde dehydrogenase: SCLO_1013870, SCLO_1021550.
- Glutaryl-CoA <=> Crotonoyl-CoA. Glutaryl-CoA + Electron-transferring flavoprotein <=> Crotonoyl-CoA + Reduced electron-transferring flavoprotein + CO2 (R02488, EC 1.3.8.6). Catalysed by glutaryl-CoA dehydrogenase: SCLO_1005740.
- Glycine <=> L-Serine. 5,10-Methylenetetrahydrofolate + Glycine + H2O <=> Tetrahydrofolate + L-Serine (R00945, EC 2.1.2.1). Catalysed by glycine hydroxymethyltransferase: SCLO_1005980.
- Hydroxypyruvate <=> D-Glycerate. D-Glycerate + NAD+ <=> Hydroxypyruvate + NADH + H+ (R01388, EC 1.1.1.26). Catalysed by glyoxylate reductase: SCLO_1008280.
- 2-Phospho-D-glycerate <=> Phosphoenolpyruvate. 2-Phospho-D-glycerate <=> Phosphoenolpyruvate + H2O (R00658, EC 4.2.1.11). Catalysed by enolase 1/2/3: SCLO_1011130.
- trans-Cinnamate <=> cis-3-(3-Carboxyethenyl)-3,5-cyclohexadiene-1,2-diol. trans-Cinnamate + Oxygen + NADH + H+ <=> cis-3-(3-Carboxyethenyl)-3,5-cyclohexadiene-1,2-diol + NAD+ (R06783, EC 1.14.12.19). Catalysed by 3-phenylpropionate/trans-cinnamate dioxygenase ferredoxin reductase component: SCLO_1012290.
- trans-3-Hydroxycinnamate <=> trans-2,3-Dihydroxycinnamate. trans-3-Hydroxycinnamate + Oxygen + NADH + H+ <=> trans-2,3-Dihydroxycinnamate + H2O + NAD+ (R06787, EC 1.14.13.127). Catalysed by 3-(3-hydroxy-phenyl)propionate hydroxylase: opdA (SCLO_3000700), nmoA (SCLO_4000240).
- 5-Carboxy-2-pentenoyl-CoA <=> (3S)-3-Hydroxyadipyl-CoA. 5-Carboxy-2-pentenoyl-CoA + H2O <=> (3S)-3-Hydroxyadipyl-CoA (R06942, EC 4.2.1.17). Catalysed by enoyl-CoA hydratase: SCLO_1012530; 3-hydroxyacyl-CoA dehydrogenase / enoyl-CoA hydratase / 3-hydroxybutyryl-CoA epimerase: SCLO_1012600.
- (3S)-3-Hydroxyadipyl-CoA <=> 3-Oxoadipyl-CoA. (3S)-3-Hydroxyadipyl-CoA + NAD+ <=> 3-Oxoadipyl-CoA + NADH + H+ (R06941, EC 1.1.1.157, 1.1.1.35). Catalysed by 3-hydroxyacyl-CoA dehydrogenase: SCLO_2000770; 3-hydroxybutyryl-CoA dehydrogenase: SCLO_2000770, SCLO_1019870; 3-hydroxyacyl-CoA dehydrogenase / enoyl-CoA hydratase / 3-hydroxybutyryl-CoA epimerase: SCLO_1012600.
- 3-Oxoadipyl-CoA <=> Succinyl-CoA. Succinyl-CoA + Acetyl-CoA <=> CoA + 3-Oxoadipyl-CoA (R00829, EC 2.3.1.16, 2.3.1.174). Catalysed by acetyl-CoA acyltransferase: SCLO_1006420; 3-oxoadipyl-CoA thiolase: SCLO_6000230.
- Acetate <=> Acetyl-CoA. ATP + Acetate + CoA <=> AMP + Diphosphate + Acetyl-CoA (R00235, EC 6.2.1.1). Catalysed by acetyl-CoA synthetase: SCLO_1019620.
- 10-Formyltetrahydrofolate <=> 5,10-Methenyltetrahydrofolate. 5,10-Methenyltetrahydrofolate + H2O <=> 10-Formyltetrahydrofolate + H+ (R01655, EC 3.5.4.9). Catalysed by methylenetetrahydrofolate dehydrogenase (NADP+) / methenyltetrahydrofolate cyclohydrolase: SCLO_1018310.
- 5,10-Methenyltetrahydrofolate <=> 5,10-Methylenetetrahydrofolate. 5,10-Methylenetetrahydrofolate + NADP+ <=> 5,10-Methenyltetrahydrofolate + NADPH (R01220, EC 1.5.1.5). Catalysed by methylenetetrahydrofolate dehydrogenase (NADP+) / methenyltetrahydrofolate cyclohydrolase: SCLO_1018310.
- 5,10-Methylenetetrahydrofolate <=> 5-Methyltetrahydrofolate. 5-Methyltetrahydrofolate + NAD+ <=> 5,10-Methylenetetrahydrofolate + NADH + H+ (R07168, EC 1.5.1.54). Catalysed by methylenetetrahydrofolate reductase (NADH): SCLO_1015120.
- (2R)-3-Sulfolactate <=> 3-Sulfopyruvate. (2R)-3-Sulfolactate + NAD+ <=> 3-Sulfopyruvate + NADH + H+ (R07136, EC 1.1.1.37). Catalysed by malate dehydrogenase: SCLO_1014500.
- 3-Oxopropanoate <=> Acetyl-CoA. 3-Oxopropanoate + CoA + NAD+ <=> Acetyl-CoA + CO2 + NADH + H+ (R00705, EC 1.2.1.18, 1.2.1.27). Catalysed by malonate-semialdehyde dehydrogenase (acetylating) / methylmalonate-semialdehyde dehydrogenase: SCLO_1031500.
- 3-Oxopropanoate <=> Acetyl-CoA. 3-Oxopropanoate + CoA + NADP+ <=> Acetyl-CoA + CO2 + NADPH + H+ (R00706, EC 1.2.1.18). Catalysed by malonate-semialdehyde dehydrogenase (acetylating) / methylmalonate-semialdehyde dehydrogenase: SCLO_1031500.
- D-Fructose 6-phosphate <=> D-Fructose 1,6-bisphosphate. ATP + D-Fructose 6-phosphate <=> ADP + D-Fructose 1,6-bisphosphate (R00756, EC 2.7.1.11). Catalysed by 6-phosphofructokinase 2: SCLO_1003930.
- Oxaloacetate <=> Phosphoenolpyruvate. ATP + Oxaloacetate <=> ADP + Phosphoenolpyruvate + CO2 (R00341, EC 4.1.1.49). Catalysed by phosphoenolpyruvate carboxykinase (ATP): SCLO_1004080, SCLO_1028450.
- 3-(Methylthio)propanoyl-CoA <=> 3-(Methylthio)acryloyl-CoA. 3-(Methylthio)propanoyl-CoA + Acceptor <=> 3-(Methylthio)acryloyl-CoA + Reduced acceptor (R11130, EC 1.3.99.41). Catalysed by 3-(methylsulfanyl)propanoyl-CoA dehydrogenase: SCLO_1031130.
- Nitric oxide <=> Nitrous oxide. 2 Nitric oxide + 2 Ferrocytochrome c + 2 H+ <=> Nitrous oxide + 2 Ferricytochrome c + H2O (R00294, EC 1.7.2.5). Catalysed by nitric oxide reductase subunit B: SCLO_1002150.
- Acetaldehyde <=> Acetate. Acetaldehyde + NAD+ + H2O <=> Acetate + NADH + H+ (R00710, EC 1.2.1.3). Catalysed by aldehyde dehydrogenase (NAD+): SCLO_1005420, SCLO_1006760, SCLO_1015380, hqdC (SCLO_6000310).
- Acetaldehyde <=> Acetate. Acetaldehyde + NADP+ + H2O <=> Acetate + NADPH + H+ (R00711, EC 1.2.1.-). Catalysed by aldehyde dehydrogenase: SCLO_2000510.
- Glycolate <=> Glyoxylate. Glycolate + NAD+ <=> Glyoxylate + NADH + H+ (R00717, EC 1.1.1.26). Catalysed by glyoxylate reductase: SCLO_1008280.
- Fumarate + Acetoacetate <=> 4-Fumarylacetoacetate. Acetoacetate + Fumarate <=> 4-Fumarylacetoacetate + H2O (R01364, EC 3.7.1.2). Catalysed by fumarylacetoacetase: SCLO_1016600.
- (S)-Malate <=> Glyoxylate. (S)-Malate + CoA <=> Acetyl-CoA + H2O + Glyoxylate (R00472, EC 2.3.3.9). Catalysed by malate synthase: SCLO_1006130.
- Pyruvate <=> Phosphoenolpyruvate. ATP + Pyruvate <=> ADP + Phosphoenolpyruvate (R00200, EC 2.7.1.40). Catalysed by pyruvate kinase: SCLO_1030930.
- Phosphoenolpyruvate <=> Enolpyruvoyl-2-diphospho-5'-guanosine. Phosphoenolpyruvate + GTP <=> Enolpyruvoyl-2-diphospho-5'-guanosine + Diphosphate (R12646, EC 2.7.7.105). Catalysed by 2-phospho-L-lactate/phosphoenolpyruvate guanylyltransferase: SCLO_1006410.
- Enolpyruvoyl-2-diphospho-5'-guanosine + 7,8-Didemethyl-8-hydroxy-5-deazariboflavin <=> Dehydro coenzyme F420-0. Enolpyruvoyl-2-diphospho-5'-guanosine + 7,8-Didemethyl-8-hydroxy-5-deazariboflavin <=> GMP + Dehydro coenzyme F420-0 (R12648, EC 2.7.8.28). Catalysed by LPPG:FO 2-phospho-L-lactate transferase: SCLO_1006400.
- Pyruvate <=> Acetyl-CoA. Pyruvate + CoA + NAD+ <=> Acetyl-CoA + CO2 + NADH + H+ (R00209, EC 1.2.1.104). Catalysed by pyruvate dehydrogenase E1 component subunit alpha: SCLO_1011110; pyruvate dehydrogenase E1 component subunit beta: SCLO_1011100; dihydrolipoyl dehydrogenase: SCLO_1007850, SCLO_1014460; pyruvate dehydrogenase E2 component (dihydrolipoyllysine-residue acetyltransferase): SCLO_1007870.
- Pyruvate + Succinate semialdehyde <=> 2,4-Dihydroxyhept-2-enedioate. Succinate semialdehyde + Pyruvate <=> 2,4-Dihydroxyhept-2-enedioate (R01647, EC 4.1.2.52). Catalysed by 4-hydroxy-2-oxoheptanedioate aldolase: SCLO_1000170.

This pathway is Microbial metabolism in diverse environments - Sphingobium cloacae.
KEGG pathway sclo01120
Class: Pathway map
